One subsystem of AGORA 1.03 Prevotella melaninogenica ATCC 25845, a genome-scale metabolic model of Prevotella melaninogenica ATCC 25845: 68 reactions and 29 genes.

reaction | equation | compartment | EC | gene rule | PMID
2,3-Cyclic UMP 3-nucleotidohydrolase | 2,3-cyclic UMP(1-) + H2O → 3-UMP(2-) + H+ | cytosol | - | g.2241.peg.1528 | -
2,3-Cyclic CMP 3-nucleotidohydrolase | 2,3-Cyclic CMP + H2O → 3-cmp + H+ | cytosol | - | g.2241.peg.1528 | -
2,3-Cyclic AMP 3-nucleotidohydrolase | 2,3-Cyclic AMP + H2O → 3-AMP(2-) + H+ | cytosol | - | g.2241.peg.1528 | -
2,3-Cyclic GMP 3-nucleotidohydrolase | 2,3-Cyclic GMP + H2O → 3-GMP + H+ | cytosol | - | g.2241.peg.1528 | -
deoxycytidine kinase | ATP + Deoxycytidine ⇌ ADP + dCMP + H+ | cytosol | - | - | -
Cytidylate Kinase (dCMP) | ATP + dCMP ⇌ ADP + dCDP | cytosol | 2.7.4.13, 2.7.4.14, 2.7.4.25 | g.2241.peg.1515 or g.2241.peg.936 | -
adenylate kinase (dCTP) | AMP + dCTP ⇌ ADP + dCDP | cytosol | - | 553174.3.peg.1268 | -
Nucleoside-Diphosphate Kinase (ATP:dCDP) | ATP + dCDP ⇌ ADP + dCTP | cytosol | 2.7.4.6 | - | -
Adenylate Kinase | AMP + ATP ⇌ 2 ADP | cytosol | 2.7.4.3 | 553174.3.peg.1268 | -
Adentylate Kinase (GTP) | AMP + GTP ⇌ ADP + GDP | cytosol | 2.7.4.10, 2.7.4.4 | 553174.3.peg.1268 | -
ADPribose Diphosphatase | ADPribose + H2O → AMP + 2 H+ + alpha-D-Ribose 5-phosphate | cytosol | 3.6.1.13 | g.2241.peg.2066 | -
Adenylosuccinate Synthase | L-aspartate(1-) + GTP + IMP → N6-(1,2-Dicarboxyethyl)-AMP + GDP + 2 H+ + phosphate | cytosol | 6.3.4.4 | 553174.3.peg.429 | -
3, 5-Bisphosphate Nucleotidase | H2O + adenosine 3,5-bismonophosphate(4-) → AMP + phosphate | cytosol | 3.1.3.7, 3.1.3.97 | unknown gene | -
ATPcytidine 5-Phosphotransferase | ATP + Cytidine → ADP + CMP + H+ | cytosol | 2.7.1.213, 2.7.1.48 | g.2241.peg.758 or g.2241.peg.1638 | -
cytidine kinase (GTP) | Cytidine + GTP → CMP + GDP + H+ | cytosol | 2.7.1.213, 2.7.1.48 | g.2241.peg.758 or g.2241.peg.1638 | -
Cytidylate Kinase (CMP) | ATP + CMP ⇌ ADP + CDP | cytosol | 2.7.4.14, 2.7.4.25 | g.2241.peg.1515 or g.2241.peg.936 | -
adenylate kinase (CTP) | AMP + CTP ⇌ ADP + CDP | cytosol | - | 553174.3.peg.1268 | -
Nucleoside-Diphosphate Kinase (ATP:CDP) | ATP + CDP ⇌ ADP + CTP | cytosol | 2.7.4.6 | - | -
ribonucleoside-triphosphate reductase (CTP) | CTP + Reduced thioredoxin → dCTP + H2O + Oxidized thioredoxin | cytosol | 1.17.4.2 | g.2241.peg.1911 | -
Ribonucleoside-Diphosphate Reductase (CDP) | CDP + Reduced thioredoxin → dCDP + H2O + Oxidized thioredoxin | cytosol | 1.17.4.1 | g.2241.peg.364 or g.2241.peg.2250 | -
Deoxyuridine Kinase (ATP:Deoxyuridine) | ATP + Deoxyuridine → ADP + dUMP + H+ | cytosol | 2.7.1.145, 2.7.1.21 | g.2241.peg.1016 | -
Thymidylate Synthase | dUMP + 5,10-Methylenetetrahydrofolate → 7,8-Dihydrofolate + dTMP | cytosol | 2.1.1.45 | g.2241.peg.975 | -
DTMP Kinase | ATP + dTMP → ADP + dTDP | cytosol | 2.7.4.12, 2.7.4.13, 2.7.4.9 | unknown gene | -
adenylate kinase (dTTP) | AMP + dTTP ⇌ ADP + dTDP | cytosol | - | 553174.3.peg.1268 | -
Nucleoside-Diphosphate Kinase (ATP:dTDP) | ATP + dTDP ⇌ ADP + dTTP | cytosol | 2.7.4.6 | - | -
Nucleoside triphosphate pyrophosphorylase (dttp) | dTTP + H2O → dTMP + H+ + Diphosphate | cytosol | 3.6.1.19, 3.6.1.9 | - | -
ATP:dUMP Phosphotransferase | ATP + dUMP ⇌ ADP + dUDP | cytosol | - | g.2241.peg.1232 | -
adenylate kinase (dUTP) | AMP + dUTP ⇌ ADP + dUDP | cytosol | - | 553174.3.peg.1268 | -
Nucleoside-Diphosphate Kinase (ATP:dUDP) | ATP + dUDP ⇌ ADP + dUTP | cytosol | 2.7.4.6 | - | -
Deoxyuridine Phosphorylase | Deoxyuridine + phosphate ⇌ 2-Deoxy-D-ribose 1-phosphate + uracil | cytosol | 2.4.2.1, 2.4.2.2, 2.4.2.3 | g.2241.peg.2093 or g.2241.peg.76 | -
IMP Dehydrogenase | H2O + IMP + NAD+ → H+ + NADH + Xanthosine 5-phosphate | cytosol | 1.1.1.205 | 553174.3.peg.351 | -
GMP Synthase | ATP + L-glutamine + H2O + Xanthosine 5-phosphate → AMP + L-glutamate(1-) + GMP + 2 H+ + Diphosphate | cytosol | 6.3.5.2 | 553174.3.peg.2164 | -
Guanylate Kinase (GMP:ATP) | ATP + GMP ⇌ ADP + GDP | cytosol | 2.7.4.8 | g.2241.peg.1232 or g.2241.peg.1232 | -
guanylate kinase (GMPdATP) | dATP + GMP ⇌ dADP + GDP | cytosol | 2.7.4.8 | g.2241.peg.1232 | -
adenylate kinase (dATP) | AMP + dATP ⇌ ADP + dADP | cytosol | - | 553174.3.peg.1268 | -
Nucleoside-Diphosphate Kinase (ATP:dADP) | ATP + dADP ⇌ ADP + dATP | cytosol | 2.7.4.6 | - | -
ATP:AMP Phosphotransferase Ec:2.7.4.11 | ATP + dAMP(2-) ⇌ ADP + dADP | cytosol | - | g.2241.peg.1623 | -
5-Nucleotidase (GMP) | GMP + H2O → Guanosine + phosphate | cytosol | 3.1.3.5 | g.2241.peg.1197 or g.2241.peg.1528 or g.2241.peg.1109 | -
5-Nucleotidase (XMP) | H2O + Xanthosine 5-phosphate → phosphate + xanthosine | cytosol | 3.1.3.5 | g.2241.peg.1197 or g.2241.peg.1109 or g.2241.peg.1528 | -
Purine-Nucleoside Phosphorylase (Xanthosine) | phosphate + xanthosine ⇌ alpha-D-Ribose 1-phosphate + Xanthine | cytosol | 2.4.2.-, 2.4.2.1 | g.2241.peg.2093 or g.2241.peg.76 | -
Purine-Nucleoside Phosphorylase (Adenosine) | Adenosine + phosphate ⇌ Adenine + alpha-D-Ribose 1-phosphate | cytosol | 2.4.2.1 | g.2241.peg.2093 or g.2241.peg.76 | -
Nucleoside-Diphosphate Kinase (ATP:GDP) | ATP + GDP ⇌ ADP + GTP | cytosol | 2.7.4.6 | - | -
Nucleoside-Diphosphate Kinase (ATP:UDP) | ATP + UDP ⇌ ADP + UTP | cytosol | 2.7.4.6 | - | -
CTP Synthase (NH3) | ATP + Ammonium + UTP → ADP + CTP + 2 H+ + phosphate | cytosol | 6.3.4.2 | g.2241.peg.1942 | -
UTPcytidine 5-phosphotransferase | Cytidine + UTP → CMP + H+ + UDP | cytosol | - | g.2241.peg.758 or g.2241.peg.1638 | -
ribonucleoside-triphosphate reductase (UTP) | Reduced thioredoxin + UTP → dUTP + H2O + Oxidized thioredoxin | cytosol | 1.17.4.2 | g.2241.peg.1911 | -
Uridine triphosphate:AMP phosphotransferase | AMP + UTP ⇌ ADP + UDP | cytosol | - | 553174.3.peg.1268 | -
5-Nucleotidase (AMP) | AMP + H2O → Adenosine + phosphate | cytosol | 3.1.3.5 | g.2241.peg.1197 or g.2241.peg.1528 or g.2241.peg.1109 | -
Adenosine Kinase | Adenosine + ATP → ADP + AMP + H+ | cytosol | 2.7.1.20, 2.7.1.74 | g.2241.peg.122 | -
guanosine-3,5-bis(diphosphate) 3-diphosphatase | H2O + Guanosine 3,5-bis(diphosphate) → GDP + Diphosphate | cytosol | 3.1.7.2 | g.2241.peg.911 | -
Ribonucleoside-Diphosphate Reductase (ADP) | ADP + Reduced thioredoxin → dADP + H2O + Oxidized thioredoxin | cytosol | 1.17.4.1 | g.2241.peg.364 or g.2241.peg.2250 | -
Ribonucleoside-Diphosphate Reductase (GDP) | GDP + Reduced thioredoxin → dGDP + H2O + Oxidized thioredoxin | cytosol | 1.17.4.1 | g.2241.peg.364 or g.2241.peg.2250 | -
adenylate kinase (dGTP) | AMP + dGTP ⇌ ADP + dGDP | cytosol | - | 553174.3.peg.1268 | -
Deoxyguanylate Kinase (dGMP:ATP) | ATP + dGMP ⇌ ADP + dGDP | cytosol | 2.7.4.12, 2.7.4.13, 2.7.4.8 | g.2241.peg.1232 or g.2241.peg.1232 | -
Nucleoside-Diphosphate Kinase (ATP:dGDP) | ATP + dGDP ⇌ ADP + dGTP | cytosol | 2.7.4.6 | - | -
Nucleoside triphosphate tripolyhydrolase | dGTP + H2O → Deoxyguanosine + triphosphate(5-) | cytosol | 3.1.5.1 | g.2241.peg.825 or g.2241.peg.2291 | -
ATP:Deoxyguanosine 5-Phosphotransferase | ATP + Deoxyguanosine → ADP + dGMP + H+ | cytosol | - | ((g.2241.peg.565 or g.2241.peg.811) and (g.2241.peg.811 or g.2241.peg.565)) or (g.2241.peg.811 or g.2241.peg.565) | -
5-Nucleotidase (dGMP) | dGMP + H2O → Deoxyguanosine + phosphate | cytosol | 3.1.3.5, 3.1.3.89 | g.2241.peg.1197 or g.2241.peg.1528 or g.2241.peg.1109 | -
adenylate kinase (Inorganic triphosphate) | AMP + triphosphate(5-) ⇌ ADP + Diphosphate | cytosol | 2.7.4.3 | g.2241.peg.1623 | -
Ribonucleoside-Diphosphate Reductase (UDP) | Reduced thioredoxin + UDP → dUDP + H2O + Oxidized thioredoxin | cytosol | 1.17.4.1 | g.2241.peg.364 or g.2241.peg.2250 | -
ribonucleoside-triphosphate reductase (ATP) | ATP + Reduced thioredoxin → dATP + H2O + Oxidized thioredoxin | cytosol | 1.17.4.2 | g.2241.peg.1911 | -
ribonucleoside-triphosphate reductase (GTP) | GTP + Reduced thioredoxin → dGTP + H2O + Oxidized thioredoxin | cytosol | 1.17.4.2 | g.2241.peg.1911 | -
Thymidine Kinase (ATP:Thymidine) | ATP + Thymidine → ADP + dTMP + H+ | cytosol | 2.7.1.145, 2.7.1.21 | g.2241.peg.1016 | -
UMP Kinase | ATP + UMP ⇌ ADP + UDP | cytosol | 2.7.4.14, 2.7.4.22, 2.7.4.4 | 553174.3.peg.1163 | -
ITPcytidine 5-phosphotransferase | Cytidine + ITP(3-) → CMP + H+ + IDP(3-) | cytosol | - | g.2241.peg.936 or g.2241.peg.1515 | -
Nucleoside-Diphosphate Kinase (ATP:IDP) | ATP + IDP(3-) ⇌ ADP + ITP(3-) | cytosol | 2.7.4.6 | - | -
Deoxyadenosine Kinase | ATP + 2-deoxyadenosine → ADP + dAMP(2-) + H+ | cytosol | 2.7.1.145, 2.7.1.74, 2.7.1.76 | (g.2241.peg.811 or g.2241.peg.565) and (g.2241.peg.565 or g.2241.peg.811) | -
5-Nucleotidase (dAMP) | dAMP(2-) + H2O → 2-deoxyadenosine + phosphate | cytosol | 3.1.3.5, 3.1.3.89 | g.2241.peg.1528 or g.2241.peg.1109 or g.2241.peg.1197 | -

Subsystem: Nucleotide interconversion